Arginine and proline metabolism in Enterococcus faecium 7330614 1
Subsystem of AGORA2 Enterococcus faecium 7330614 1, a genome-scale metabolic model of Enterococcus faecium 7330614 1, version 2.01. It holds 11 reactions and 11 genes.

1. 5-deoxyadenosine nuclosidase (5DOAN)
   5-Deoxyadenosine + H2O -> 5-deoxyribose + Adenine  (cytosol)

2. Arginine deiminase (ARGDA), EC 3.5.3.6
   L-arginine + H2O -> L-citrulline + Ammonium  (cytosol)
   Genes: SEG_RS10090

3. Carbamate kinase (CBMKr), EC 2.7.2.2
   ATP + CO2 + Ammonium <-> ADP + Carbamoyl phosphate + 2 H+  (cytosol)
   Genes: SEG_RS10080

4. L-Erythro-4-Hydroxyglutamate:2-Oxoglutarate Aminotransferase (EHGLAT), EC 2.6.1.1
   2-Oxoglutarate + erythro-4-hydroxy-L-glutamate(1-) -> 4-hydroxy-2-oxoglutarate(2-) + L-glutamate  (cytosol)
   Genes: SEG_RS11390 or SEG_RS10680 or SEG_RS12300

5. glutamate 5-kinase (GLU5K), EC 2.7.2.11
   ATP + L-glutamate -> ADP + L-Glutamate 5-phosphate  (cytosol)
   Genes: 1157422.3.2455.peg

6. Glutamate-5-semialdehyde dehydrogenase, reversible (G5SDr), EC 1.2.1.41
   L-Glutamate 5-phosphate + H+ + NADPH <-> L-Glutamate 5-semialdehyde + NADP+ + phosphate  (cytosol)
   Genes: 1157422.3.2456.peg

7. ornithine transacetylase (ORNTAC), EC 2.3.1.35
   N(2)-acetyl-L-ornithine + L-glutamate <-> N-acetyl-L-glutamate(2-) + Ornithine  (cytosol)
   Genes: 1157422.3.1654_17.peg

8. ornithine cyclodeaminase (ORNCD), EC 4.3.1.12
   Ornithine -> Ammonium + L-proline  (cytosol)
   Genes: 1157422.3.1673.peg

9. L-ProlineNADP+ 5-oxidoreductase (P5CRyr), EC 1.5.1.2
   NADP+ + L-proline <-> 1-Pyrroline-5-carboxylate + 2 H+ + NADPH  (cytosol)
   Genes: SEG_RS14270

10. L-ProlineNAD+ 5-Oxidoreductase (PRO1x), EC 1.5.1.2, 1.5.99.8
   NAD+ + L-proline -> 1-Pyrroline-5-carboxylate + 2 H+ + NADH  (cytosol)
   Genes: SEG_RS14270

11. methylthioadenosine nucleosidase (MTAN), EC 3.2.2.16
   5-Methylthioadenosine + H2O -> 5-Methylthio-D-ribose + Adenine  (cytosol)
   Genes: SEG_RS12360 and SEG_RS12360

Genes: SEG_RS10090, SEG_RS10080, SEG_RS11390, SEG_RS10680, SEG_RS12300, 1157422.3.2456.peg, 1157422.3.2455.peg, SEG_RS12360, 1157422.3.1673.peg, 1157422.3.1654_17.peg, SEG_RS14270